communityA_717962_3_modelXA_1000569_4_model (LuisSoares/MMinte): Reactions with no subsystem (part 2 of 12)
Organism: Pseudocoprococcus catus GD/7
1990 reactions and 1418 genes.

- 45 UDPglucuronate + 45 UDP N acetyl D galactosamine <-> 45 UDP + 45 UMP + teichuronic acid GlcAGalNac 45 repeating unit in the cytosol_0. teichuronic acid n45 unlinked GalNAc GlcA repeated, encoded by unknown genes and (fig|717962.3.peg.246).
- GTP + Uridine <-> GDP + H + UMP in the cytosol_0. GTP uridine 5 phosphotransferase, encoded by (fig|717962.3.peg.1508) or RefSeq.717962.3.FP929038.CDS.1735490.1737151.fwd.
- ATP + H + UMP <-> ADP + UDP in the cytosol_0. ATP UMP phosphotransferase, encoded by RefSeq.717962.3.FP929038.CDS.3037187.3037549.fwd or (RefSeq.717962.3.FP929038.CDS.1430057.1430701.rev or (fig|717962.3.peg.1223)) or ((fig|717962.3.peg.2247) or RefSeq.717962.3.FP929038.CDS.2152570.2153103.fwd or (fig|717962.3.peg.319) or RefSeq.717962.3.FP929038.CDS.2378982.2379623.rev or RefSeq.717962.3.FP929038.CDS.537233.537817.fwd or (fig|717962.3.peg.1990)).
- ATP + Uridine <-> ADP + H + UMP in the cytosol_0. ATP uridine 5 phosphotransferase, encoded by (fig|717962.3.peg.1508) or RefSeq.717962.3.FP929038.CDS.1735490.1737151.fwd.
- ITP + Uridine <-> H + IDP + UMP in the cytosol_0. ITP uridine 5 phosphotransferase, encoded by (fig|717962.3.peg.1508) or RefSeq.717962.3.FP929038.CDS.1735490.1737151.fwd.
- ITP + Cytidine <-> CMP + H + IDP in the cytosol_0. ITP cytidine 5 phosphotransferase, encoded by (fig|717962.3.peg.1898) or (fig|717962.3.peg.1681) or (fig|717962.3.peg.2831) or (fig|717962.3.peg.1110) or RefSeq.717962.3.FP929038.CDS.2048442.2049026.fwd or (fig|717962.3.peg.1155) or RefSeq.717962.3.FP929038.CDS.1309840.1310463.fwd or RefSeq.717962.3.FP929038.CDS.1364938.1365567.fwd or RefSeq.717962.3.FP929038.CDS.1907012.1907677.fwd.
- Phosphate + Deoxyuridine <-> Uracil + deoxyribose 1 phosphate in the cytosol_0. deoxyuridine orthophosphate 2 deoxy D ribosyltransferase, encoded by (fig|717962.3.peg.267) or RefSeq.717962.3.FP929038.CDS.84372.85091.fwd.
- Phosphate + Deoxyguanosine <-> Guanine + deoxyribose 1 phosphate in the cytosol_0. Deoxyguanosine orthophosphate ribosyltransferase, encoded by (fig|717962.3.peg.267) or RefSeq.717962.3.FP929038.CDS.84372.85091.fwd.
- Phosphate + Guanosine <-> Guanine + Ribose 1 phosphate in the cytosol_0. guanosine phosphate alpha D ribosyltransferase, encoded by (fig|717962.3.peg.267) or RefSeq.717962.3.FP929038.CDS.84372.85091.fwd.
- PRPP + Guanine -> PPi + H + GMP in the cytosol_0. GMP diphosphate 5 phospho alpha D ribosyltransferase, encoded by fig|717962.3.peg.882.
- H2O + GMP -> Phosphate + Guanosine in the cytosol_0. Guanosine 5 monophosphate phosphohydrolase, encoded by fig|717962.3.peg.3060.
- H2O + H + Guanosine <-> NH3 + Xanthosine in the cytosol_0. Guanosine aminohydrolase, encoded by fig|717962.3.peg.1601.
- Phosphate + Xanthosine <-> XAN + Ribose 1 phosphate in the cytosol_0. Xanthosine orthophosphate ribosyltransferase, encoded by (fig|717962.3.peg.267) or RefSeq.717962.3.FP929038.CDS.84372.85091.fwd.
- H2O + NAD + HYXN <-> NADH + H + XAN in the cytosol_0. hypoxanthine NAD oxidoreductase, encoded by ((fig|717962.3.peg.2353) or (fig|717962.3.peg.2362) or (fig|717962.3.peg.1605)) or ((fig|717962.3.peg.2355) or (fig|717962.3.peg.2352)) or ((fig|717962.3.peg.2355) or (fig|717962.3.peg.2351) or (fig|717962.3.peg.1521)).
- H2O + NAD + XAN -> NADH + H + Urate in the cytosol_0. xanthine NAD oxidoreductase, encoded by ((fig|717962.3.peg.2355) or (fig|717962.3.peg.2352)) and ((fig|717962.3.peg.2353) or (fig|717962.3.peg.2362) or (fig|717962.3.peg.1605)) and ((fig|717962.3.peg.2355) or (fig|717962.3.peg.2351) or (fig|717962.3.peg.1521)).
- PRPP + XAN -> PPi + H + XMP in the cytosol_0. XMP pyrophosphate phosphoribosyltransferase, encoded by (fig|717962.3.peg.882) or (RefSeq.717962.3.FP929038.CDS.1757523.1758104.rev or (fig|717962.3.peg.1527)).
- H2O + XMP -> Phosphate + Xanthosine in the cytosol_0. Xanthosine 5 phosphate phosphohydrolase, encoded by fig|717962.3.peg.3060.
- H2O + NAD + IMP <-> NADH + H + XMP in the cytosol_0. IMP NAD oxidoreductase, encoded by (fig|717962.3.peg.1935) or RefSeq.717962.3.FP929038.CDS.2089918.2091372.rev.
- Phosphate + Inosine <-> HYXN + Ribose 1 phosphate in the cytosol_0. inosine phosphate alpha D ribosyltransferase, encoded by (fig|717962.3.peg.267) or RefSeq.717962.3.FP929038.CDS.84372.85091.fwd.
- H2O + IMP <-> ribose 5 phosphate + HYXN in the cytosol_0. 5 Inosinate phosphoribohydrolase, encoded by RefSeq_._717962_._3_._FP929038_._CDS_._1279065_._1279760_._fwd.
- ribose 5 phosphate <-> D Ribulose5 phosphate in the cytosol_0. D ribose 5 phosphate aldose ketose isomerase, encoded by (fig|717962.3.peg.539) or RefSeq.717962.3.FP929038.CDS.767243.767671.fwd.
- D Ribulose5 phosphate -> Formate + H + 3 4 dihydroxy 2 butanone4 phosphate in the cytosol_0. D ribulose 5 phosphate formate lyase L 3 4 dihydroxybutan 2 one 4 phosphate forming, encoded by (fig|717962.3.peg.1456) and (fig|717962.3.peg.1456).
- H2O + Formamidopyrimidine nucleoside triphosphate <-> Formate + H + 2 5 Diaminopyrimidine nucleoside triphosphate in the cytosol_0. formamidopyrimidine nucleoside triphosphate amidohydrolase, encoded by (fig|717962.3.peg.1912) or (RefSeq.717962.3.FP929038.CDS.2491272.2493032.rev or (fig|717962.3.peg.2843) or (fig|717962.3.peg.2363) or RefSeq.717962.3.FP929038.CDS.3013626.3015359.fwd).
- H2O + 4 Carboxy 2 hydroxymuconate semialdehyde <-> Formate + H + 4 Methylene 2 oxoglutarate in the cytosol_0. R04488, encoded by fig|717962.3.peg.1091.
- H2O + N Formyl L aspartate <-> L Aspartate + Formate in the cytosol_0. N Formyl L aspartate amidohydrolase, encoded by fig|717962.3.peg.1908.
- H2O + O2 + L Aspartate -> NH3 + H2O2 + Oxaloacetate in the cytosol_0. L Aspartic acid oxygen oxidoreductase deaminating, encoded by fig|717962.3.peg.340.
- ATP + Oxaloacetate -> ADP + CO2 + Phosphoenolpyruvate in the cytosol_0. ATP oxaloacetate carboxy lyase transphosphorylatingphosphoenolpyruvate forming, encoded by fig|717962.3.peg.331.
- ATP + Pyruvate <-> ADP + Phosphoenolpyruvate + H in the cytosol_0. ATP pyruvate 2 O phosphotransferase, encoded by (fig|717962.3.peg.1761) or RefSeq.717962.3.FP929038.CDS.1987374.1989119.rev.
- Phosphate + N Acetylneuraminate 9 phosphate <-> H2O + Phosphoenolpyruvate + H + N Acetylmannosamine 6 phosphate in the cytosol_0. phosphoenolpyruvate N acetyl D mannosamine 6 phosphate C 1 carboxyvinyltransferase phosphate hydrolysing 2 carboxy 2 oxoethyl forming, encoded by RefSeq_._717962_._3_._FP929038_._CDS_._915181_._916341_._fwd.
- H2O + Phosphoenolpyruvate + N Acetyl D mannosamine -> Phosphate + Neu5Ac in the cytosol_0. phosphoenolpyruvate N acetyl D mannosamine C 1 carboxyvinyltransferase phosphate hydrolysing 2 carboxy 2 oxoethyl forming, encoded by RefSeq_._717962_._3_._FP929038_._CDS_._915181_._916341_._fwd.
- CTP + Neu5Ac -> PPi + H + CMP N acetylneuraminate in the cytosol_0. CTP N acetylneuraminate cytidylyltransferase, encoded by fig|717962.3.peg.952.
- CMP N acetylneuraminate + GT1a <-> CMP + H + GQ1 in the cytosol_0. R05113, encoded by fig|717962.3.peg.926.
- CMP N acetylneuraminate + GD1a <-> CMP + H + GT1b in the cytosol_0. R04661, encoded by fig|717962.3.peg.926.
- CMP N acetylneuraminate + GM2 <-> CMP + H + GD2 in the cytosol_0. R04632, encoded by fig|717962.3.peg.926.
- CMP N acetylneuraminate + GM3 <-> CMP + H + GD3 in the cytosol_0. CMP N acetylneuraminate alpha N acetylneuraminyl 2 3 beta D galactoside alpha 2 8 N acetylneuraminyltransferase, encoded by fig|717962.3.peg.926.
- CMP N acetylneuraminate + alpha N Acetylneuraminyl 2 3 beta D galactosyl R <-> CMP + H + alpha N Acetylneuraminyl 2 8 alpha N acetylneuraminyl 2 3 beta D galactosyl R in the cytosol_0. CMP N acetylneuraminate alpha N acetylneuraminyl 2 3 beta D galactoside alpha 2 8 N acetylneuraminyltransferase, encoded by fig|717962.3.peg.926.
- CMP N acetylneuraminate + GM1 <-> CMP + H + GD1b in the cytosol_0. R04649, encoded by fig|717962.3.peg.926.
- ATP + Phosphate + Pyruvate <-> PPi + AMP + Phosphoenolpyruvate + 2 H in the cytosol_0. ATP pyruvate phosphate phosphotransferase, encoded by (fig|717962.3.peg.1929) or (fig|717962.3.peg.1928).
- 2 Phospho D glycerate <-> H2O + Phosphoenolpyruvate in the cytosol_0. 2 phospho D glycerate hydro lyase phosphoenolpyruvate forming, encoded by RefSeq.717962.3.FP929038.CDS.3474376.3475674.fwd or (fig|717962.3.peg.3284).
- UDP N acetylglucosamine + Phosphoenolpyruvate <-> Phosphate + UDP N acetylglucosamine enolpyruvate in the cytosol_0. Phosphoenolpyruvate UDP N acetyl D glucosamine 1 carboxyvinyl transferase, encoded by RefSeq.717962.3.FP929038.CDS.1228457.1229776.fwd or (fig|717962.3.peg.2197) or RefSeq.717962.3.FP929038.CDS.2326602.2327885.rev or (fig|717962.3.peg.1033).
- NAD + UDP MurNAc <-> NADH + H + UDP N acetylglucosamine enolpyruvate in the cytosol_0. UDP N acetylmuramate NADP oxidoreductase, encoded by RefSeq_._717962_._3_._FP929038_._CDS_._199727_._200644_._fwd.
- NADP + UDP MurNAc <-> NADPH + H + UDP N acetylglucosamine enolpyruvate in the cytosol_0. UDP N acetylmuramate NADP oxidoreductase, encoded by (fig|717962.3.peg.1872) or RefSeq.717962.3.FP929038.CDS.199727.200644.fwd.
- Phosphoenolpyruvate + 3 phosphoshikimate <-> Phosphate + 5 O 1 Carboxyvinyl 3 phosphoshikimate in the cytosol_0. Phosphoenolpyruvate 3 phosphoshikimate 5 O 1 carboxyvinyl transferase, encoded by fig|717962.3.peg.1264.
- 5 O 1 Carboxyvinyl 3 phosphoshikimate -> Phosphate + Chorismate in the cytosol_0. 5 O 1 Carboxyvinyl 3 phosphoshikimate phosphate lyase chorismate forming, encoded by (fig|717962.3.peg.2386) or RefSeq.717962.3.FP929038.CDS.2519494.2520597.fwd.
- Chorismate -> Prephenate in the cytosol_0. Chorismate pyruvatemutase, encoded by unknown gene.
- NAD + Prephenate -> NADH + CO2 + p hydroxyphenylpyruvate in the cytosol_0. Prephenate NAD oxidoreductasedecarboxylating, encoded by (fig|717962.3.peg.1772) or RefSeq.717962.3.FP929038.CDS.1998443.1999540.fwd.
- NADP + Prephenate -> NADPH + CO2 + p hydroxyphenylpyruvate in the cytosol_0. Prephenate NADP oxidoreductasedecarboxylating, encoded by (fig|717962.3.peg.1772) or RefSeq.717962.3.FP929038.CDS.1998443.1999540.fwd.
- H + Prephenate -> H2O + CO2 + Phenylpyruvate in the cytosol_0. prephenate hydro lyase decarboxylating phenylpyruvate forming, encoded by (fig|717962.3.peg.1485) or ((fig|717962.3.peg.2600) or (fig|717962.3.peg.1305) or (fig|717962.3.peg.66)).
- 2 Oxoglutarate + L Phenylalanine <-> L Glutamate + Phenylpyruvate in the cytosol_0. L Phenylalanine 2 oxoglutarate aminotransferase, encoded by (fig|717962.3.peg.3064) or (((fig|717962.3.peg.3065) or RefSeq.717962.3.FP929038.CDS.3233528.3234622.fwd) and unknown gene).
- ATP + L Glutamate + Dihydropteroate -> ADP + Phosphate + H + Dihydrofolate in the cytosol_0. 7 8 dihydropteroate L glutamate ligase ADP forming, encoded by ((fig|717962.3.peg.1292) or (fig|717962.3.peg.1480)) and ((fig|717962.3.peg.1292) or (fig|717962.3.peg.1480)).
- 2 Oxoglutarate + 4 Phosphonooxy threonine <-> L Glutamate + 2 Oxo 3 hydroxy 4 phosphobutanoate in the cytosol_0. O Phospho 4 hydroxy L threonine 2 oxoglutarate aminotransferase, encoded by (fig|717962.3.peg.3299) or RefSeq.717962.3.FP929038.CDS.3492340.3493425.fwd.
- Oxaloacetate + Pretyrosine <-> L Aspartate + Prephenate in the cytosol_0. L arogenate 2 oxoglutarate aminotransferase, encoded by fig|717962.3.peg.3064.
- ATP + L Aspartate <-> ADP + 4 Phospho L aspartate in the cytosol_0. ATP L aspartate 4 phosphotransferase, encoded by (fig|717962.3.peg.530) or ((fig|717962.3.peg.1262) or RefSeq.717962.3.FP929038.CDS.2342660.2343559.rev or RefSeq.717962.3.FP929038.CDS.1457225.1457968.rev or (fig|717962.3.peg.2211)).
- NADPH + H + 4 Phospho L aspartate -> NADP + Phosphate + L Aspartate4 semialdehyde in the cytosol_0. L Aspartate 4 semialdehyde NADP oxidoreductase phosphorylating, encoded by (fig|717962.3.peg.3175) or (fig|717962.3.peg.3175).
- Pyruvate + L Aspartate4 semialdehyde -> 2 H2O + H + Dihydrodipicolinate in the cytosol_0. L Aspartate 4 semialdehyde hydro lyase adding pyruvate and cyclizing, encoded by (fig|717962.3.peg.1002) or RefSeq.717962.3.FP929038.CDS.3424802.3425695.fwd or RefSeq.717962.3.FP929038.CDS.410475.411374.fwd.
- NAD + tetrahydrodipicolinate <-> NADH + H + Dihydrodipicolinate in the cytosol_0. 2 3 4 5 Tetrahydrodipicolinate NAD oxidoreductase, encoded by RefSeq_._717962_._3_._FP929038_._CDS_._3425983_._3426738_._fwd.
- NADP + tetrahydrodipicolinate <-> NADPH + H + Dihydrodipicolinate in the cytosol_0. 2 3 4 5 Tetrahydrodipicolinate NADP oxidoreductase, encoded by RefSeq_._717962_._3_._FP929038_._CDS_._3425983_._3426738_._fwd.
- NAD + L Homoserine <-> NADH + H + L Aspartate4 semialdehyde in the cytosol_0. L Homoserine NAD oxidoreductase, encoded by (fig|717962.3.peg.1443) or (fig|717962.3.peg.1443).
- NADP + L Homoserine <-> NADPH + H + L Aspartate4 semialdehyde in the cytosol_0. L homoserine NADP oxidoreductase, encoded by (fig|717962.3.peg.1443) or (fig|717962.3.peg.1443).
- ATP + NH3 + L Aspartate -> PPi + AMP + 2 H + L Asparagine in the cytosol_0. L aspartate ammonia ligase AMP forming, encoded by fig|717962.3.peg.2589.
- H2O + gly asn L <-> Glycine + L Asparagine in the cytosol_0. methionyl aminopeptidase, encoded by ((fig|717962.3.peg.1222) or (fig|717962.3.peg.1865)) or (fig|717962.3.peg.2747) or (fig|717962.3.peg.644) or (fig|717962.3.peg.644).
- H2O + Gly Leu <-> Glycine + L Leucine in the cytosol_0. Gly Leu aminopeptidase, encoded by ((fig|717962.3.peg.1222) or (fig|717962.3.peg.1865)) or (fig|717962.3.peg.2747) or (fig|717962.3.peg.644) or (fig|717962.3.peg.644).
- H2O + Cys Gly <-> Glycine + L Cysteine in the cytosol_0. L cysteinylglycine dipeptidase, encoded by ((fig|717962.3.peg.1222) or (fig|717962.3.peg.1865)) or (fig|717962.3.peg.2747) or (fig|717962.3.peg.644) or (fig|717962.3.peg.644).
- ATP + Glycine + 5 Phosphoribosylamine -> ADP + Phosphate + H + GAR in the cytosol_0. 5 Phospho D ribosylamine glycine ligase ADP forming, encoded by RefSeq.717962.3.FP929038.CDS.2991247.2992518.fwd or (fig|717962.3.peg.2817).
- H2O + Glycochenodeoxycholate <-> Glycine + Chenodiol in the cytosol_0. Glycochenodeoxycholate amidohydrolase, encoded by RefSeq.717962.3.FP929038.CDS.589181.590149.fwd or (fig|717962.3.peg.1366) or RefSeq.717962.3.FP929038.CDS.1348021.1348872.fwd or (fig|717962.3.peg.505) or RefSeq.717962.3.FP929038.CDS.734350.734919.fwd.
- H2O + Gly Met <-> Glycine + L Methionine in the cytosol_0. RXN0 6974c, encoded by ((fig|717962.3.peg.1222) or (fig|717962.3.peg.1865)) or (fig|717962.3.peg.2747) or (fig|717962.3.peg.644) or (fig|717962.3.peg.644).
- H2O + Glycodeoxycholate <-> Glycine + Deoxycholate in the cytosol_0. Glycodeoxycholate amidohydrolase, encoded by RefSeq.717962.3.FP929038.CDS.589181.590149.fwd or (fig|717962.3.peg.1366) or RefSeq.717962.3.FP929038.CDS.1348021.1348872.fwd or (fig|717962.3.peg.505) or RefSeq.717962.3.FP929038.CDS.734350.734919.fwd.
- H2O + Taurodeoxycholate <-> Taurine + Deoxycholate in the cytosol_0. Taurodeoxycholate amidohydrolase, encoded by RefSeq.717962.3.FP929038.CDS.589181.590149.fwd or (fig|717962.3.peg.1366) or RefSeq.717962.3.FP929038.CDS.1348021.1348872.fwd or (fig|717962.3.peg.505) or RefSeq.717962.3.FP929038.CDS.734350.734919.fwd.
- H2O + Taurochenodeoxycholate <-> Taurine + Chenodiol in the cytosol_0. chenodeoxycholoyltaurine amidohydrolase, encoded by RefSeq.717962.3.FP929038.CDS.589181.590149.fwd or (fig|717962.3.peg.1366) or RefSeq.717962.3.FP929038.CDS.1348021.1348872.fwd or (fig|717962.3.peg.505) or RefSeq.717962.3.FP929038.CDS.734350.734919.fwd.
- H + L Cysteate <-> CO2 + Taurine in the cytosol_0. 3 Sulfo L alanine carboxy lyase taurine forming, encoded by (fig|717962.3.peg.318) or RefSeq.717962.3.FP929038.CDS.321846.323303.fwd or (fig|717962.3.peg.126).
- H2O + Taurocholate <-> Taurine + Cholate in the cytosol_0. Taurocholate amidohydrolase, encoded by RefSeq.717962.3.FP929038.CDS.589181.590149.fwd or (fig|717962.3.peg.1366) or RefSeq.717962.3.FP929038.CDS.1348021.1348872.fwd or (fig|717962.3.peg.505) or RefSeq.717962.3.FP929038.CDS.734350.734919.fwd.
- H2O + H + met L ala L <-> L Alanine + L Methionine in the cytosol_0. methionyl aminopeptidase, encoded by ((fig|717962.3.peg.1222) or (fig|717962.3.peg.1865)) or (fig|717962.3.peg.2747) or (fig|717962.3.peg.644) or (fig|717962.3.peg.644).
- H2O + ala L Thr L <-> L Alanine + L Threonine in the cytosol_0. methionyl aminopeptidase, encoded by ((fig|717962.3.peg.1222) or (fig|717962.3.peg.1865)) or (fig|717962.3.peg.2747) or (fig|717962.3.peg.644) or (fig|717962.3.peg.644).
- H2O + Ala Gln <-> L Alanine + L Glutamine in the cytosol_0. RXN0 6976c, encoded by ((fig|717962.3.peg.1222) or (fig|717962.3.peg.1865)) or (fig|717962.3.peg.2747) or (fig|717962.3.peg.644) or (fig|717962.3.peg.644).
- ATP + L Alanine + UDP MurNAc -> ADP + Phosphate + H + UDP N acetylmuramoyl L alanine in the cytosol_0. UDP N acetylmuramate L alanine ligase ADP forming, encoded by fig|717962.3.peg.1376.
- H2O + ala L asp L <-> L Alanine + L Aspartate in the cytosol_0. RXN0 6975c, encoded by ((fig|717962.3.peg.1222) or (fig|717962.3.peg.1865)) or (fig|717962.3.peg.2747) or (fig|717962.3.peg.644) or (fig|717962.3.peg.644).
- L Alanine <-> D Alanine in the cytosol_0. alanine racemase, encoded by RefSeq.717962.3.FP929038.CDS.1980600.1981778.rev or (fig|717962.3.peg.1755).
- ATP + 2 D Alanine -> ADP + Phosphate + H + Ala in the cytosol_0. D alanine D alanine ligase ADP forming, encoded by unknown gene.
- H2O + Ala His <-> L Alanine + L Histidine in the cytosol_0. RXN0 6978c, encoded by ((fig|717962.3.peg.1222) or (fig|717962.3.peg.1865)) or (fig|717962.3.peg.2747) or (fig|717962.3.peg.644) or (fig|717962.3.peg.644).
- H2O + 2 NAD + L Histidinol <-> 2 NADH + 3 H + L Histidine in the cytosol_0. L Histidinol NAD oxidoreductase, encoded by (fig|717962.3.peg.1597) or RefSeq.717962.3.FP929038.CDS.1823984.1825279.fwd.
- ATP + L Aspartate + 5 Phosphoribosyl 4 carboxy 5 aminoimidazole -> ADP + Phosphate + H + SAICAR in the cytosol_0. 1 5 Phosphoribosyl 5 amino 4 carboxyimidazole L aspartate ligase ADP forming, encoded by ((fig|717962.3.peg.148) or RefSeq.717962.3.FP929038.CDS.347700.348407.fwd) or (fig|717962.3.peg.2815).
- L Aspartate + Carbamoylphosphate -> Phosphate + H + N Carbamoyl L aspartate in the cytosol_0. carbamoyl phosphate L aspartate carbamoyltransferase, encoded by ((fig|717962.3.peg.2841) or RefSeq.717962.3.FP929038.CDS.3011158.3012081.rev) or (fig|717962.3.peg.2840).
- H2O + S Dihydroorotate <-> H + N Carbamoyl L aspartate in the cytosol_0. S dihydroorotate amidohydrolase, encoded by (fig|717962.3.peg.2343) or RefSeq.717962.3.FP929038.CDS.2471204.2472466.rev.
- L Aspartate + H -> CO2 + beta Alanine in the cytosol_0. L aspartate 1 carboxy lyase beta alanine forming, encoded by (fig|717962.3.peg.318) or RefSeq.717962.3.FP929038.CDS.321846.323303.fwd or (fig|717962.3.peg.126).
- H2O + NAD + beta Alanopine <-> NADH + Pyruvate + H + beta Alanine in the cytosol_0. N D 1 carboxyethyl beta alanine NAD oxidoreductase beta alanine forming, encoded by RefSeq.717962.3.FP929038.CDS.2524904.2525425.rev or (fig|717962.3.peg.2392).
- Pyruvate + D methylmalonyl CoA <-> Oxaloacetate + Propionyl CoA in the cytosol_0. S 2 Methyl 3 oxopropanoyl CoA pyruvate carboxyltransferase, encoded by (fig|717962.3.peg.2841) or RefSeq.717962.3.FP929038.CDS.3011158.3012081.rev.
- NAD + L Malate <-> NADH + Oxaloacetate + H in the cytosol_0. S malate NAD oxidoreductase, encoded by (fig|717962.3.peg.2848) or (fig|717962.3.peg.2848).
- Oxaloacetate + H -> CO2 + Pyruvate in the cytosol_0. oxaloacetate carboxy lyase pyruvate forming, encoded by (fig|717962.3.peg.1677) or (fig|717962.3.peg.1676).
- CO2 + Acetyl CoA + H + Reducedferredoxin <-> CoA + Pyruvate + Oxidizedferredoxin in the cytosol_0. pyruvate ferredoxin oxidoreductase, encoded by fig|717962.3.peg.3309.
- NAD + L Lactate <-> NADH + Pyruvate + H in the cytosol_0. S Lactate NAD oxidoreductase, encoded by ((fig|717962.3.peg.2666) or (fig|717962.3.peg.2703) or (fig|717962.3.peg.1179) or RefSeq.717962.3.FP929038.CDS.1391613.1392566.fwd or (fig|717962.3.peg.1671)) or ((fig|717962.3.peg.2666) or (fig|717962.3.peg.2703) or (fig|717962.3.peg.1179) or RefSeq.717962.3.FP929038.CDS.1391613.1392566.fwd or (fig|717962.3.peg.1671)).
- Pyruvate + Salicylaldehyde <-> H2O + trans O Hydroxybenzylidenepyruvate in the cytosol_0. 3E 4 2 hydroxyphenyl 2 oxobut 3 enoate hydro lyase, encoded by fig|717962.3.peg.1910.
- H2O + H + O Carbamoyl L serine <-> CO2 + 2 NH3 + Pyruvate in the cytosol_0. O carbamoyl L serine ammonia lyase decarboxylating pyruvate forming, encoded by RefSeq_._717962_._3_._FP929038_._CDS_._1152511_._1153179_._rev.
- 2 Cytochrome c3 + L Lactate <-> Pyruvate + 2 H + 2 Cytochrome c2 in the cytosol_0. S Lactate ferricytochrome c 2 oxidoreductase, encoded by (fig|717962.3.peg.2666) or (fig|717962.3.peg.2703) or (fig|717962.3.peg.1179) or RefSeq.717962.3.FP929038.CDS.1391613.1392566.fwd or (fig|717962.3.peg.1671).
- 3 Sulfolactate <-> Pyruvate + Sulfite in the cytosol_0. 3 sulfolactate bisulfite lyase, encoded by fig|717962.3.peg.2539.
- Pyruvate + TPP + H -> CO2 + 2 Hydroxyethyl ThPP in the cytosol_0. pyruvate thiamin diphosphate acetaldehydetransferase decarboxylating, encoded by ((fig|717962.3.peg.354) or (fig|717962.3.peg.3298)) and ((fig|717962.3.peg.3292) or (fig|717962.3.peg.355)).
- TPP + ALCTT <-> Pyruvate + 2 Hydroxyethyl ThPP in the cytosol_0. 2 Acetolactate pyruvate lyase carboxylating, encoded by ((fig|717962.3.peg.354) or (fig|717962.3.peg.3298)) and ((fig|717962.3.peg.3292) or (fig|717962.3.peg.355)).
- Pyruvate + H + Glyceraldehyde3 phosphate -> CO2 + 1 deoxy D xylulose5 phosphate in the cytosol_0. 1 Deoxy D xylulose 5 phosphate pyruvate lyase carboxylating, encoded by (fig|717962.3.peg.927) or RefSeq.717962.3.FP929038.CDS.119252.121126.fwd.
- NADP + 2 C methyl D erythritol4 phosphate <-> NADPH + H + 1 deoxy D xylulose5 phosphate in the cytosol_0. 1 Deoxy D xylulose 5 phosphate isomeroreductase, encoded by fig|717962.3.peg.2872.
- ATP + L Tyrosine + L Cysteine + 1 deoxy D xylulose5 phosphate -> H2O + CO2 + PPi + AMP + L Alanine + 2 H + 4 Methyl 5 2 phosphoethyl thiazole + 4 Hydroxy benzylalcohol in the cytosol_0. thiazole phosphate synthesis, encoded by unknown genes and ((fig|717962.3.peg.1697) or (fig|717962.3.peg.445) or RefSeq.717962.3.FP929038.CDS.3459370.3460587.fwd) and unknown genes and ((fig|717962.3.peg.2851) or (fig|717962.3.peg.2850)).
- 4 Methyl 5 2 phosphoethyl thiazole + 4 Amino 2 methyl 5 diphosphomethylpyrimidine <-> PPi + Thiamine phosphate in the cytosol_0. 2 methyl 4 amino 5 hydroxymethylpyrimidine diphosphate 4 methyl 5 2 phosphoethyl thiazole 2 methyl 4 aminopyridine 5 methenyltransferase, encoded by (fig|717962.3.peg.2948) or RefSeq.717962.3.FP929038.CDS.3118975.3119610.fwd.
- H2O + Thiamine phosphate -> Phosphate + Thiamin in the cytosol_0. thiamin monophosphate phosphohydrolase, encoded by unknown gene.
- ATP + Thiamin <-> AMP + TPP + H in the cytosol_0. ATP thiamine diphosphotransferase, encoded by fig|717962.3.peg.2395.
- Formaldehyde + 2 1 2 Dihydroxyethyl TPP <-> TPP + Glycerone in the cytosol_0. alpha beta Dihydroxyethyl TPP formaldehyde glycolaldehydetransferase, encoded by RefSeq_._717962_._3_._FP929038_._CDS_._119252_._121126_._fwd.
- TPP + D Xylulose5 phosphate <-> Glyceraldehyde3 phosphate + 2 1 2 Dihydroxyethyl TPP in the cytosol_0. D xylulose 5 phosphate thiamin diphosphate glycolaldehydetransferase, encoded by RefSeq_._717962_._3_._FP929038_._CDS_._119252_._121126_._fwd.
- Indoleglycerol phosphate <-> Glyceraldehyde3 phosphate + indol in the cytosol_0. 1S 2R 1 C indol 3 ylglycerol 3 phosphate D glyceraldehyde 3 phosphate lyase, encoded by ((fig|717962.3.peg.2455) and (fig|717962.3.peg.2454)) or ((fig|717962.3.peg.3151) or RefSeq.717962.3.FP929038.CDS.3328618.3329604.fwd).
- Formaldehyde + D Xylulose5 phosphate <-> Glyceraldehyde3 phosphate + Glycerone in the cytosol_0. D Xylulose 5 phosphate formaldehyde glycolaldehydetransferase, encoded by RefSeq_._717962_._3_._FP929038_._CDS_._119252_._121126_._fwd.
- ATP + D Glyceraldehyde <-> ADP + H + Glyceraldehyde3 phosphate in the cytosol_0. ATP D glyceraldehyde 3 phosphotransferase, encoded by (fig|717962.3.peg.937) or RefSeq.717962.3.FP929038.CDS.132059.133204.fwd.
- NAD + Phosphate + Glyceraldehyde3 phosphate <-> NADH + H + 1 3 Bisphospho D glycerate in the cytosol_0. D glyceraldehyde 3 phosphate NAD oxidoreductase phosphorylating, encoded by fig|717962.3.peg.1700.
- ATP + 3 Phosphoglycerate <-> ADP + 1 3 Bisphospho D glycerate in the cytosol_0. ATP 3 phospho D glycerate 1 phosphotransferase, encoded by fig|717962.3.peg.1701.
- H + Glucose 1 phosphate + 1 3 Bisphospho D glycerate <-> 3 Phosphoglycerate + alpha D glucose 1 6 biphosphate in the cytosol_0. 3 phospho D glyceroyl phosphate alpha D glucose 1 phosphate 6 phosphotransferase, encoded by RefSeq.717962.3.FP929038.CDS.2922226.2923305.fwd or RefSeq.717962.3.FP929038.CDS.1371262.1372428.fwd or (fig|717962.3.peg.1121) or (fig|717962.3.peg.2752) or RefSeq.717962.3.FP929038.CDS.206516.207490.fwd or RefSeq.717962.3.FP929038.CDS.1322510.1323484.fwd or (fig|717962.3.peg.2842) or (fig|717962.3.peg.1877).
- ATP + Glycerate <-> ADP + H + 3 Phosphoglycerate in the cytosol_0. ATP R glycerate 3 phosphotransferase, encoded by ((fig|717962.3.peg.937) or RefSeq.717962.3.FP929038.CDS.132059.133204.fwd) or (fig|717962.3.peg.1369).
- 2 Phospho D glycerate <-> 3 Phosphoglycerate in the cytosol_0. 2 Phospho D glycerate 2 3 phosphomutase, encoded by (fig|717962.3.peg.1703) or RefSeq.717962.3.FP929038.CDS.1932244.1933785.fwd.
- NAD + 3 Phosphoglycerate <-> NADH + H + 3 Phosphonooxypyruvate in the cytosol_0. 3 Phospho D glycerate NAD 2 oxidoreductase, encoded by (fig|717962.3.peg.938) or (fig|717962.3.peg.2945) or (fig|717962.3.peg.953) or (fig|717962.3.peg.3300).
- Glyceraldehyde3 phosphate <-> Glycerone phosphate in the cytosol_0. D glyceraldehyde 3 phosphate aldose ketose isomerase, encoded by RefSeq.717962.3.FP929038.CDS.1372492.1373328.fwd or (fig|717962.3.peg.1702) or RefSeq.717962.3.FP929038.CDS.1931420.1932169.fwd or (fig|717962.3.peg.1161).
- Glycerone phosphate + Iminoaspartate -> 2 H2O + Phosphate + Quinolinate in the cytosol_0. glycerone phosphate iminosuccinate alkyltransferase cyclizing, encoded by fig|717962.3.peg.343.
- H + PRPP + Quinolinate -> CO2 + PPi + Nicotinate ribonucleotide in the cytosol_0. Nicotinate nucleotide pyrophosphate phosphoribosyltransferase carboxylating, encoded by (fig|717962.3.peg.341) or (RefSeq.717962.3.FP929038.CDS.1757523.1758104.rev or (fig|717962.3.peg.1527)).
- H2O + Nicotinate ribonucleotide -> Phosphate + Nicotinate D ribonucleoside in the cytosol_0. Nicotinate D ribonucleotide phosphohydrolase, encoded by fig|717962.3.peg.3060.
- ATP + Nicotinate ribonucleotide <-> PPi + Deamido NAD in the cytosol_0. ATP nicotinamide nucleotide adenylyltransferase, encoded by (fig|717962.3.peg.1737) or (fig|717962.3.peg.1737).
- ATP + NH3 + Deamido NAD -> NAD + PPi + AMP + 2 H in the cytosol_0. deamido NAD ammonia ligase AMP forming, encoded by (fig|717962.3.peg.3243) or RefSeq.717962.3.FP929038.CDS.3395024.3398782.fwd.
- NADP + Glycerol 3 phosphate <-> NADPH + H + Glycerone phosphate in the cytosol_0. sn Glycerol 3 phosphate NADP 2 oxidoreductase, encoded by (fig|717962.3.peg.2409) or (fig|717962.3.peg.2409).
- Glycerol 3 phosphate + Q <-> Glycerone phosphate + QH2 in the cytosol_0. sn glycerol 3 phosphate ubiquinone oxidoreductase, encoded by RefSeq.717962.3.FP929038.CDS.2543255.2544211.rev or (fig|717962.3.peg.806).
- Sedoheptulose 1 7 bisphosphate <-> Glycerone phosphate + D Erythrose4 phosphate in the cytosol_0. Sedoheptulose 1 7 bisphosphate D glyceraldehyde 3 phosphate lyase, encoded by (fig|717962.3.peg.1170) or (fig|717962.3.peg.1111).
- D fructose 1 6 bisphosphate <-> Glycerone phosphate + Glyceraldehyde3 phosphate in the cytosol_0. D fructose 1 6 bisphosphate D glyceraldehyde 3 phosphate lyase glycerone phosphate forming, encoded by (fig|717962.3.peg.1170) or (fig|717962.3.peg.1111).
- Glycerone phosphate -> Phosphate + 2 Oxopropanal in the cytosol_0. glycerone phosphate phosphate lyase methylglyoxal forming, encoded by RefSeq.717962.3.FP929038.CDS.1875398.1875793.fwd or (fig|717962.3.peg.1648).
- R S Lactoylglutathione <-> GSH + 2 Oxopropanal in the cytosol_0. S Lactoylglutathione methylglyoxal lyase isomerizing, encoded by fig|717962.3.peg.2539.
- 2 GSH + H2S2O3 <-> H + Sulfite + Oxidized glutathione + H2S in the cytosol_0. Thiosulfate thiol sulfurtransferase, encoded by (fig|717962.3.peg.1697) or (fig|717962.3.peg.445) or RefSeq.717962.3.FP929038.CDS.3459370.3460587.fwd.
- H2S + O Acetyl L serine -> Acetate + L Cysteine in the cytosol_0. O3 acetyl L serine hydrogen sulfide 2 amino 2 carboxyethyltransferase, encoded by RefSeq.717962.3.FP929038.CDS.2567095.2568030.rev or (fig|717962.3.peg.2430).
- ATP + L Cysteine + 4 phosphopantothenate -> PPi + AMP + 2 H + R 4 Phosphopantothenoyl L cysteine in the cytosol_0. 4 Phosphopantothenate L cysteine ligase, encoded by unknown gene.
- ATP + N Pantothenoylcysteine <-> ADP + H + R 4 Phosphopantothenoyl L cysteine in the cytosol_0. ATP pantothenate 4 phosphotransferase, encoded by RefSeq_._717962_._3_._FP929038_._CDS_._212443_._213243_._fwd.
- H + R 4 Phosphopantothenoyl L cysteine -> CO2 + Phosphopantetheine in the cytosol_0. N R 4 Phosphopantothenoyl L cysteine carboxy lyase, encoded by fig|717962.3.peg.599.
- ATP + Phosphopantetheine <-> PPi + Dephospho CoA in the cytosol_0. ATP pantetheine 4 phosphate adenylyltransferase, encoded by fig|717962.3.peg.1549.
- ATP + Dephospho CoA -> ADP + CoA + H in the cytosol_0. ATP dephospho CoA 3 phosphotransferase, encoded by (fig|717962.3.peg.1717) or RefSeq.717962.3.FP929038.CDS.1948401.1948994.fwd.
- ATP + Pantetheine <-> ADP + H + Phosphopantetheine in the cytosol_0. ATP pantothenate 4 phosphotransferase, encoded by RefSeq_._717962_._3_._FP929038_._CDS_._212443_._213243_._fwd.
- H2S + O Succinyl L homoserine -> Succinate + Homocysteine in the cytosol_0. O4 succinyl L homoserine hydrogen sulfide S 3 amino 3 carboxypropyltransferase, encoded by (fig|717962.3.peg.160) or (fig|717962.3.peg.1940) or (fig|717962.3.peg.2298).
- H2O + S Adenosyl homocysteine <-> Homocysteine + Adenosine in the cytosol_0. S Adenosyl L homocysteine hydrolase, encoded by fig|717962.3.peg.328.
- H2O + Homocysteine -> NH3 + H + 2 Oxobutyrate + H2S in the cytosol_0. L homocysteine hydrogen sulfide lyase deaminating 2 oxobutanoate forming, encoded by unknown gene.
- NADH + CO2 + 2 Oxobutyrate <-> NAD + D erythro 3 Methylmalate in the cytosol_0. 2R 3S 3 methylmalate NAD oxidoreductase, encoded by (fig|717962.3.peg.3296) or RefSeq.717962.3.FP929038.CDS.3487784.3488872.fwd.
- 2 Oxobutyrate + 2 Hydroxyethyl ThPP <-> TPP + 2 Aceto 2 hydroxybutanoate in the cytosol_0. S 2 Aceto 2 hydroxybutanoate pyruvate lyase carboxylating, encoded by ((fig|717962.3.peg.354) or (fig|717962.3.peg.3298)) and ((fig|717962.3.peg.3292) or (fig|717962.3.peg.355)).
- 2 Aceto 2 hydroxybutanoate <-> R 3 Hydroxy 3 methyl 2 oxopentanoate in the cytosol_0. S 2 Aceto 2 hydroxybutanoate NADP oxidoreductase isomerizing, encoded by ((fig|717962.3.peg.3293) or RefSeq.717962.3.FP929038.CDS.3483607.3484623.fwd) or ((fig|717962.3.peg.3293) or RefSeq.717962.3.FP929038.CDS.3483607.3484623.fwd).
- NADP + 2 3 Dihydroxy 3 methylvalerate <-> NADPH + H + R 3 Hydroxy 3 methyl 2 oxopentanoate in the cytosol_0. 2 3 Dihydroxy 3 methylpentanoate NADP oxidoreductase isomerizing, encoded by ((fig|717962.3.peg.3293) or RefSeq.717962.3.FP929038.CDS.3483607.3484623.fwd) or ((fig|717962.3.peg.3293) or RefSeq.717962.3.FP929038.CDS.3483607.3484623.fwd).
- NAD + 2 Hydroxybutyrate <-> NADH + H + 2 Oxobutyrate in the cytosol_0. 2 Hydroxybutyrate NAD oxidoreductase, encoded by (fig|717962.3.peg.2666) or (fig|717962.3.peg.2703) or (fig|717962.3.peg.1179) or RefSeq.717962.3.FP929038.CDS.1391613.1392566.fwd or (fig|717962.3.peg.1671).
- H2S + O Acetyl L homoserine -> Acetate + Homocysteine in the cytosol_0. O acetyl L homoserine hydrogen sulfide S 3 amino 3 carboxypropyltransferase, encoded by (fig|717962.3.peg.160) or (fig|717962.3.peg.1940) or (fig|717962.3.peg.2298).
- H2O + Se Adenosylselenohomocysteine <-> Adenosine + Selenohomocysteine in the cytosol_0. Se Adenosylselenohomocysteine hydrolase, encoded by fig|717962.3.peg.328.
- ATP + Adenosine <-> ADP + AMP + H in the cytosol_0. ATP adenosine 5 phosphotransferase, encoded by (fig|717962.3.peg.1717) or RefSeq.717962.3.FP929038.CDS.1948401.1948994.fwd.
- D fructose 1 phosphate <-> Glycerone phosphate + D Glyceraldehyde in the cytosol_0. D Fructose 1 phosphate D glyceraldehyde 3 phosphate lyase, encoded by (fig|717962.3.peg.1170) or (fig|717962.3.peg.1111).
- NAD + Glycerol 3 phosphate <-> NADH + H + Glycerone phosphate in the cytosol_0. sn Glycerol 3 phosphate NAD 2 oxidoreductase, encoded by (fig|717962.3.peg.2409) or (fig|717962.3.peg.2409).
- Glycerone phosphate + Acyl CoA <-> CoA + Acylglycerone phosphate in the cytosol_0. Acyl CoA glycerone phosphate O acyltransferase, encoded by (fig|717962.3.peg.3092) or RefSeq.717962.3.FP929038.CDS.3256953.3257885.fwd.
- FAD + H + Glycerol 3 phosphate <-> Glycerone phosphate + FADH2 in the cytosol_0. sn Glycerol 3 phosphate acceptor 2 oxidoreductase, encoded by RefSeq.717962.3.FP929038.CDS.2543255.2544211.rev or (fig|717962.3.peg.806).
- Glycerol 3 phosphate + Chinone <-> Glycerone phosphate + Quinol in the cytosol_0. sn glycerol 3 phosphate quinone oxidoreductase, encoded by RefSeq.717962.3.FP929038.CDS.2543255.2544211.rev or (fig|717962.3.peg.806).
- ATP + Glycerone <-> ADP + H + Glycerone phosphate in the cytosol_0. ATP glycerone phosphotransferase, encoded by fig|717962.3.peg.224.
- NAD + Glycerol <-> NADH + H + D Glyceraldehyde in the cytosol_0. Glycerol NAD oxidoreductase, encoded by (fig|717962.3.peg.2447) or (fig|717962.3.peg.200).
- H2O + NAD + D Glyceraldehyde -> NADH + 2 H + Glycerate in the cytosol_0. D Glyceraldehyde NAD oxidoreductase, encoded by fig|717962.3.peg.3063.
- NAD + Glycerate <-> NADH + H + Tartronate semialdehyde in the cytosol_0. Glycerate NAD oxidoreductase, encoded by ((fig|717962.3.peg.3291) or (fig|717962.3.peg.3067)) or ((fig|717962.3.peg.3291) or (fig|717962.3.peg.3067)).
- NADP + Glycerate <-> NADPH + H + Tartronate semialdehyde in the cytosol_0. Glycerate NADP oxidoreductase, encoded by ((fig|717962.3.peg.3291) or (fig|717962.3.peg.3067)) or ((fig|717962.3.peg.3291) or (fig|717962.3.peg.3067)).
- ATP + Glycerate <-> ADP + H + 2 Phospho D glycerate in the cytosol_0. ATP R glycerate 2 phosphotransferase, encoded by fig|717962.3.peg.1369.
- Glyceraldehyde3 phosphate + Sedoheptulose7 phosphate <-> D fructose 6 phosphate + D Erythrose4 phosphate in the cytosol_0. sedoheptulose 7 phosphate D glyceraldehyde 3 phosphate glyceronetransferase, encoded by fig|717962.3.peg.2654.
- ATP + D fructose 6 phosphate <-> ADP + H + D fructose 1 6 bisphosphate in the cytosol_0. ATP D fructose 6 phosphate 1 phosphotransferase, encoded by RefSeq.717962.3.FP929038.CDS.2922226.2923305.fwd or RefSeq.717962.3.FP929038.CDS.1371262.1372428.fwd or (fig|717962.3.peg.1121) or (fig|717962.3.peg.2752) or RefSeq.717962.3.FP929038.CDS.206516.207490.fwd or RefSeq.717962.3.FP929038.CDS.1322510.1323484.fwd or (fig|717962.3.peg.2842) or (fig|717962.3.peg.1877).
- ATP + D fructose 1 phosphate <-> ADP + H + D fructose 1 6 bisphosphate in the cytosol_0. ATP D fructose 1 phosphate 6 phosphotransferase, encoded by (unknown gene and (fig|717962.3.peg.1172)) or (RefSeq.717962.3.FP929038.CDS.23330.24496.fwd or (fig|717962.3.peg.22)).
- H2O + D fructose 1 6 bisphosphate -> Phosphate + D fructose 6 phosphate in the cytosol_0. D Fructose 1 6 bisphosphate 1 phosphohydrolase, encoded by (fig|717962.3.peg.3242) or (fig|717962.3.peg.474).
- Allulose 6 phosphate <-> H + D fructose 6 phosphate in the cytosol_0. D allulose 6 phosphate 3 epimerase, encoded by fig|717962.3.peg.250.
- beta D Glucose 6 phosphate <-> D fructose 6 phosphate in the cytosol_0. beta D Glucose 6 phosphate ketol isomerase, encoded by RefSeq.717962.3.FP929038.CDS.1280740.1282089.fwd or (fig|717962.3.peg.1166) or RefSeq.717962.3.FP929038.CDS.1377903.1379165.fwd or (fig|717962.3.peg.1083).
- ADP + D fructose 6 phosphate <-> AMP + 2 H + D fructose 1 6 bisphosphate in the cytosol_0. ADP D fructose 6 phosphate 1 phosphotransferase, encoded by fig|717962.3.peg.2584.
- ATP + D Fructose <-> ADP + H + D fructose 6 phosphate in the cytosol_0. ATP D fructose 6 phosphotransferase, encoded by fig|717962.3.peg.2696.
- D mannose 6 phosphate <-> D fructose 6 phosphate in the cytosol_0. D mannose 6 phosphate aldose ketose isomerase, encoded by fig|717962.3.peg.3158.
- D fructose 6 phosphate + Glyceraldehyde3 phosphate <-> D Xylulose5 phosphate + D Erythrose4 phosphate in the cytosol_0. D Fructose 6 phosphate D glyceraldehyde 3 phosphate glycolaldehyde transferase, encoded by (fig|717962.3.peg.2370) or (fig|717962.3.peg.2371).
- ATP + D Lyxulose <-> ADP + H + D Xylulose5 phosphate in the cytosol_0. ATP D xylulose 5 phosphotransferase, encoded by (fig|717962.3.peg.820) or (fig|717962.3.peg.2657).
- L ribulose 5 phosphate <-> D Xylulose5 phosphate in the cytosol_0. L ribulose 5 phosphate 4 epimerase, encoded by fig|717962.3.peg.2653.
- D Ribulose5 phosphate <-> D Xylulose5 phosphate in the cytosol_0. D Ribulose 5 phosphate 3 epimerase, encoded by ((fig|717962.3.peg.2396) or RefSeq.717962.3.FP929038.CDS.2528617.2529285.rev) or (RefSeq.717962.3.FP929038.CDS.425764.426363.fwd or (fig|717962.3.peg.216)).